One subsystem of iS_1188 (pascalaldo/bigg_models_data), a genome-scale metabolic model of an organism or community that the file does not name: 22 reactions and 23 genes.
The model file names no subsystems; reactions are grouped by the subsystem or pathway that their identifiers have in BiGG, VMH, KEGG or MetaCyc, so a group may be only a fragment of its pathway.

1. Alanyl-tRNA synthetase, EC 6.1.1.7
   L-Alanine + ATP + tRNA(Ala) → L-Alanyl-tRNA(Ala) + AMP + Diphosphate  (cytosol)
   Genes: S2911

2. Arginyl-tRNA synthetase, EC 6.1.1.19
   L-Arginine + ATP + tRNA(Arg) → AMP + L-Arginyl-tRNA(Arg) + Diphosphate  (cytosol)
   Genes: S2007

3. Asparaginyl-tRNA synthetase, EC 6.1.1.22
   L-Asparagine + ATP + tRNA(Asn) → AMP + L-Asparaginyl-tRNA(Asn) + Diphosphate  (cytosol)
   Genes: S0991

4. Aspartyl-tRNA synthetase, EC 6.1.1.12, 6.1.1.23
   L-Aspartate + ATP + tRNA(Asp) → AMP + L-Aspartyl-tRNA(Asp) + Diphosphate  (cytosol)
   Genes: S1942

5. Cysteinyl-tRNA synthetase, EC 6.1.1.15, 6.1.1.16
   ATP + L-Cysteine + tRNA(Cys) → AMP + L-Cysteinyl-tRNA(Cys) + Diphosphate  (cytosol)
   Genes: S0465

6. Glutaminyl-tRNA synthetase, EC 6.1.1.18
   ATP + L-Glutamine + tRNA(Gln) → AMP + L-Glutaminyl-tRNA(Gln) + Diphosphate  (cytosol)
   Genes: S0624

7. Glycyl-tRNA synthetase, EC 6.1.1.14
   ATP + Glycine + tRNA(Gly) → AMP + Glycyl-tRNA(Gly) + Diphosphate  (cytosol)
   Genes: S4166 and S4165

8. Histidyl-tRNA synthetase, EC 6.1.1.21
   ATP + L-Histidine + tRNA(His) → AMP + L-Histidyl-tRNA(His) + Diphosphate  (cytosol)
   Genes: S2732

9. Isoleucyl-tRNA synthetase, EC 6.1.1.5
   ATP + L-Isoleucine + tRNA(Ile) → AMP + L-Isoleucyl-tRNA(Ile) + Diphosphate  (cytosol)
   Genes: S0025

10. Leucyl-tRNA synthetase, EC 6.1.1.4
   ATP + L-Leucine + tRNA(Leu) → AMP + L-Leucyl-tRNA(Leu) + Diphosphate  (cytosol)
   Genes: S0661

11. Lysyl-tRNA synthetase, EC 6.1.1.6
   ATP + L-Lysine + tRNA(Lys) → AMP + L-Lysine-tRNA (Lys) + Diphosphate  (cytosol)
   Genes: S3075

12. Methionyl-tRNA synthetase, EC 6.1.1.10
   ATP + L-Methionine + tRNA(Met) → AMP + L-Methionyl-tRNA (Met) + Diphosphate  (cytosol)
   Genes: S2303

13. Methionyl-tRNA formyltransferase, EC 2.1.2.9
   10-Formyltetrahydrofolate + L-Methionyl-tRNA (Met) → N-Formylmethionyl-tRNA + H+ + 5,6,7,8-Tetrahydrofolate  (cytosol)
   Genes: S3544

14. Phenylalanyl-tRNA synthetase, EC 6.1.1.20
   ATP + L-Phenylalanine + tRNA(Phe) → AMP + L-Phenylalanyl-tRNA(Phe) + Diphosphate  (cytosol)
   Genes: S1635 and S1634

15. Prolyl-tRNA synthetase, EC 6.1.1.15
   ATP + L-Proline + tRNA(Pro) → AMP + Diphosphate + L-Prolyl-tRNA(Pro)  (cytosol)
   Genes: S0187

16. Seryl-tRNA synthetase, EC 6.1.1.11
   ATP + L-Serine + tRNA(Ser) → AMP + Diphosphate + L-Seryl-tRNA(Ser)  (cytosol)
   Genes: S0893

17. Seryl-tRNA synthetase (selenocystein), EC 6.1.1.11
   ATP + L-Serine + tRNA(SeCys) → AMP + Diphosphate + L-Seryl-tRNA(Sec)  (cytosol)
   Genes: S0893

18. selenocysteine synthase, EC 2.9.1.1
   Selenophosphate + L-Seryl-tRNA(Sec) → H+ + Phosphate + L-Selenocysteinyl-tRNA(Sec)  (cytosol)
   Genes: S4139

19. Threonyl-tRNA synthetase, EC 6.1.1.3
   ATP + L-Threonine + tRNA(Thr) → AMP + Diphosphate + L-Threonyl-tRNA(Thr)  (cytosol)
   Genes: S1630

20. Tryptophanyl-tRNA synthetase, EC 6.1.1.2
   ATP + tRNA(Trp) + L-Tryptophan → AMP + Diphosphate + L-Tryptophanyl-tRNA(Trp)  (cytosol)
   Genes: S4360

21. tyrosyl-tRNA synthetase, EC 6.1.1.1
   ATP + tRNA(Tyr) + L-Tyrosine → AMP + Diphosphate + L-Tyrosyl-tRNA(Tyr)  (cytosol)
   Genes: S1794

22. Valyl-tRNA synthetase, EC 6.1.1.9
   ATP + tRNA(Val) + L-Valine → AMP + Diphosphate + L-Valyl-tRNA(Val)  (cytosol)
   Genes: S4492

Subsystem: tRNA charging